Pyruvate metabolism in an organism or community that the file does not name
Subsystem of CP061848 (sDiegoMart/coralme), a genome-scale metabolic model of an organism or community that the file does not name. It holds 5 reactions and 8 genes.
The model file names no subsystems; reactions are grouped by the subsystem or pathway that their identifiers have in BiGG, VMH, KEGG or MetaCyc, so a group may be only a fragment of its pathway.

- ATP + CoA + Acetate -> AMP + Diphosphate + Acetyl-CoA in the cytosol. Acetyl-CoA synthetase (EC 6.2.1.1, 6.2.1.16), encoded by G_PA14_52800 [IE322_03220] or G_PA14_62630 [IE322_25145] or G_PA14_38690 [IE322_09705] or G_PA14_31500 [IE322_13005]. Rhea 23176, 23177; KEGG R00235; MetaNetX MNXR95413.
- Phosphate + Acetyl-CoA <-> CoA + Acetyl phosphate in the cytosol. Phosphotransacetylase (EC 2.3.1.8), encoded by G_PA14_53480 [IE322_17410]. Rhea 19521, 19522; KEGG R00230; MetaNetX MNXR103319.
- NAD+ + D-Lactate <-> H+ + NADH + Pyruvate in the cytosol. D-lactate dehydrogenase (EC 1.1.1.28), encoded by G_PA14_52270 [IE322_15470]. Rhea 16369, 16370; KEGG R00704; MetaNetX MNXR101037.
- H+ + Oxaloacetate -> Pyruvate + CO2 in the cytosol. Oxaloacetate decarboxylase (EC 1.1.1.38, 1.1.1.40, 4.1.1.3), encoded by G_PA14_64440 [IE322_01150]. Rhea 15641, 15642; KEGG R00217; MetaNetX MNXR102097.
- Lipoamide + Hydroxy ethyl Thiamin diphosphate -> 3 H+ + Thiamine diphosphate + S-Acetyldihydrolipoamide in the cytosol. 2-alpha-Hydroxyethylthiamine diphosphate lipoamide (EC 2.2.1.6, 1.2.4.1), encoded by G_PA14_66290 [IE322_19640]. Rhea 25249, 25250; KEGG R00226; MetaNetX MNXR95271.